# Glutathione metabolism - Parageobacillus thermoglucosidasius DSM 2542
KEGG pathway ptl00480
Organism: Parageobacillus thermoglucosidasius DSM 2542 (Prokaryotes > Bacteria > Bacilli > Parageobacillus)
The steps and any description are KEGG's general ones. This genome's genes are matched to them by orthology.
Class: Metabolism > Metabolism of other amino acids

## Reactions
  5-Oxoproline => L-Glutamate. ATP + 5-Oxoproline + 2 H2O <=> ADP + Orthophosphate + L-Glutamate (R00251, EC 3.5.2.9). Catalysed by 5-oxoprolinase (ATP-hydrolysing) subunit A: AOT13_14495.
  Glutathione => Glutathione disulfide. Hydrogen peroxide + 2 Glutathione <=> Glutathione disulfide + 2 H2O (R00274, EC 1.11.1.9). Catalysed by glutathione peroxidase: AOT13_12015, AOT13_12335.
  Glutathione => Cys-Gly + L-Glutamate. Glutathione + H2O <=> Cys-Gly + L-Glutamate (R00494, EC 3.4.19.13). Catalysed by gamma-glutamyltranspeptidase / glutathione hydrolase: AOT13_03900.
  Cys-Gly => Glycine + L-Cysteine. Cys-Gly + H2O <=> L-Cysteine + Glycine (R00899, EC 3.4.11.1). Catalysed by leucyl aminopeptidase: AOT13_00130.
  Glutathione + L-Amino acid => (5-L-Glutamyl)-L-amino acid + Cys-Gly. Glutathione + L-Amino acid <=> Cys-Gly + (5-L-Glutamyl)-L-amino acid (R01262, EC 2.3.2.2). Catalysed by gamma-glutamyltranspeptidase / glutathione hydrolase: AOT13_03900.
  R-S-Glutathione => R-S-Cysteinylglycine + L-Glutamate. R-S-Glutathione + H2O <=> R-S-Cysteinylglycine + L-Glutamate (R03916, EC 2.3.2.2). Catalysed by gamma-glutamyltranspeptidase / glutathione hydrolase: AOT13_03900.
  R-S-Cysteinylglycine => S-Substituted L-cysteine + Glycine. R-S-Cysteinylglycine + H2O <=> S-Substituted L-cysteine + Glycine (R04951, EC 3.4.11.1). Catalysed by leucyl aminopeptidase: AOT13_00130.
  NADP+ => NADPH. Isocitrate + NADP+ <=> 2-Oxoglutarate + CO2 + NADPH + H+ (R00267, EC 1.1.1.42). Catalysed by isocitrate dehydrogenase: AOT13_18120.
  NADP+ => NADPH. 6-Phospho-D-gluconate + NADP+ <=> D-Ribulose 5-phosphate + CO2 + NADPH + H+ (R01528, EC 1.1.1.44). Catalysed by 6-phosphogluconate dehydrogenase: AOT13_07040, AOT13_16230.
  NADP+ => NADPH. beta-D-Glucose 6-phosphate + NADP+ <=> D-Glucono-1,5-lactone 6-phosphate + NADPH + H+ (R02736, EC 1.1.1.363, 1.1.1.49). Catalysed by glucose-6-phosphate 1-dehydrogenase: AOT13_07045, AOT13_16220.
  Putrescine => Spermidine. S-Adenosylmethioninamine + Putrescine <=> 5'-Methylthioadenosine + Spermidine (R01920, EC 2.5.1.16). Catalysed by spermidine synthase: AOT13_03545, AOT13_12595.
  Cadaverine => Aminopropylcadaverine. S-Adenosylmethioninamine + Cadaverine <=> 5'-Methylthioadenosine + Aminopropylcadaverine (R08359, EC 2.5.1.16). Catalysed by spermidine synthase: AOT13_03545, AOT13_12595.
